# Biosynthesis of cofactors - Atta colombica
KEGG pathway acoc01240
Organism: Atta colombica (Eukaryotes > Animals > Insects > Hymenoptera)
Derived from the reference map by orthology, which does not show that the pathway is active here.
Only part of this genome's gene assignments is listed here.
Class: Pathway map

Heme biosynthesis, animals and fungi, glycine => heme (module M00868, complete in this genome)
Step 1: Glycine => 5-Aminolevulinate. Succinyl-CoA + Glycine <=> 5-Aminolevulinate + CoA + CO2 (R00830, EC 2.3.1.37). Catalysed by 5-aminolevulinate synthase: Alas (108690188).
Step 2: 5-Aminolevulinate => Porphobilinogen. 2 5-Aminolevulinate <=> Porphobilinogen + 2 H2O (R00036, EC 4.2.1.24). Catalysed by porphobilinogen synthase: Pbgs (108692971).
Step 3: Porphobilinogen => Hydroxymethylbilane. 4 Porphobilinogen + H2O <=> Hydroxymethylbilane + 4 Ammonia (R00084, EC 2.5.1.61). Catalysed by hydroxymethylbilane synthase: l(3)02640 (108688634).
Step 4: Hydroxymethylbilane => Uroporphyrinogen III. Hydroxymethylbilane <=> Uroporphyrinogen III + H2O (R03165, EC 4.2.1.75). Catalysed by uroporphyrinogen-III synthase: Uros1 (108692272).
Step 5: Uroporphyrinogen III => Coproporphyrinogen III. Uroporphyrinogen III <=> Coproporphyrinogen III + 4 CO2 (R03197, EC 4.1.1.37). Catalysed by uroporphyrinogen decarboxylase: Urod (108694643).
Step 6: Coproporphyrinogen III => Protoporphyrinogen IX. Coproporphyrinogen III + Oxygen <=> Protoporphyrinogen IX + 2 CO2 + 2 H2O (R03220, EC 1.3.3.3). Catalysed by coproporphyrinogen III oxidase: Coprox (108689957).
Step 7: Protoporphyrinogen IX => Protoporphyrin. Protoporphyrinogen IX + 3 Oxygen <=> Protoporphyrin + 3 Hydrogen peroxide (R03222, EC 1.3.3.4). Catalysed by protoporphyrinogen/coproporphyrinogen III oxidase: Ppox (108687643).
Step 8: Protoporphyrin => Heme. Protoporphyrin + Fe2+ <=> Heme + 2 H+ (R00310, EC 4.98.1.1). Catalysed by protoporphyrin/coproporphyrin ferrochelatase: FeCH (108694794).

Adenine ribonucleotide biosynthesis, IMP => ADP,ATP (module M00049, complete in this genome)
Step 1: IMP => N6-(1,2-Dicarboxyethyl)-AMP. GTP + IMP + L-Aspartate <=> GDP + Orthophosphate + N6-(1,2-Dicarboxyethyl)-AMP (R01135, EC 6.3.4.4). Catalysed by adenylosuccinate synthase: Adss (108690121).
Step 2: N6-(1,2-Dicarboxyethyl)-AMP => AMP. N6-(1,2-Dicarboxyethyl)-AMP <=> Fumarate + AMP (R01083, EC 4.3.2.2). Catalysed by adenylosuccinate lyase: Adsl (108685330).
Step 3: AMP => ADP. ATP + AMP <=> 2 ADP (R00127, EC 2.7.4.3). Catalysed by adenylate kinase: Ak1 (108685132), Ak2 (108694280); adenylate kinase: Ak6 (108688712), 108688744. Alternatively: Nucleoside triphosphate + AMP <=> NDP + ADP (R00333, EC 2.7.4.10). Catalysed by nucleoside-triphosphate--adenylate kinase: Ak3 (108694749).
Step 4: ADP => ATP. ATP + NDP <=> ADP + Nucleoside triphosphate (R00331, EC 2.7.4.6). Catalysed by nucleoside-diphosphate kinase: awd (108686519), nmdyn-D6 (108689345), nmdyn-D7 (108690927).

Pyrimidine ribonucleotide biosynthesis, UMP => UDP/UTP,CDP/CTP (module M00052, complete in this genome)
Step 1: UMP <=> UDP. ATP + UMP <=> ADP + UDP (R00158, EC 2.7.4.14). Catalysed by UMP-CMP kinase: Dak1 (108689251).
Step 2: UDP <=> UTP. ATP + UDP <=> ADP + UTP (R00156, EC 2.7.4.6). Catalysed by nucleoside-diphosphate kinase: awd, nmdyn-D6, nmdyn-D7.
Step 3: UTP => CTP. ATP + UTP + Ammonia <=> ADP + Orthophosphate + CTP (R00571, EC 6.3.4.2). Catalysed by CTP synthase: Ctps (108690982). Alternatively: ATP + UTP + L-Glutamine + H2O <=> ADP + Orthophosphate + CTP + L-Glutamate (R00573, EC 6.3.4.2). Catalysed by CTP synthase: Ctps.
Step 4: CTP <=> CDP. ATP + CDP <=> ADP + CTP (R00570, EC 2.7.4.6). Catalysed by nucleoside-diphosphate kinase: awd, nmdyn-D6, nmdyn-D7.

C1-unit interconversion, eukaryotes (module M00141, complete in this genome)
Step 1: Tetrahydrofolate => 5,10-Methylenetetrahydrofolate. 5,10-Methylenetetrahydrofolate + Glycine + H2O <=> Tetrahydrofolate + L-Serine (R00945, EC 2.1.2.1). Catalysed by glycine hydroxymethyltransferase: Shmt (108684356).
Step 2: 5,10-Methylenetetrahydrofolate <=> 5,10-Methenyltetrahydrofolate. 5,10-Methylenetetrahydrofolate + NADP+ <=> 5,10-Methenyltetrahydrofolate + NADPH (R01220, EC 1.5.1.5). Catalysed by methylenetetrahydrofolate dehydrogenase (NADP+) / methenyltetrahydrofolate cyclohydrolase / formyltetrahydrofolate synthetase: pug (108692076). Alternatively: 5,10-Methylenetetrahydrofolate + NAD+ <=> 5,10-Methenyltetrahydrofolate + NADH (R01218, EC 1.5.1.15). Catalysed by methylenetetrahydrofolate dehydrogenase(NAD+) / 5,10-methenyltetrahydrofolate cyclohydrolase: Nmdmc (108692005).
Step 3: 5,10-Methenyltetrahydrofolate <=> 10-Formyltetrahydrofolate. 5,10-Methenyltetrahydrofolate + H2O <=> 10-Formyltetrahydrofolate + H+ (R01655, EC 3.5.4.9). Catalysed by methylenetetrahydrofolate dehydrogenase (NADP+) / methenyltetrahydrofolate cyclohydrolase / formyltetrahydrofolate synthetase: pug; methylenetetrahydrofolate dehydrogenase(NAD+) / 5,10-methenyltetrahydrofolate cyclohydrolase: Nmdmc.
Step 4: 10-Formyltetrahydrofolate => Tetrahydrofolate. Tetrahydrofolate + Formate + ATP <=> ADP + Orthophosphate + 10-Formyltetrahydrofolate (R00943, EC 6.3.4.3). Catalysed by methylenetetrahydrofolate dehydrogenase (NADP+) / methenyltetrahydrofolate cyclohydrolase / formyltetrahydrofolate synthetase: pug.

Coenzyme A biosynthesis, pantothenate => CoA (module M00120, complete in this genome)
Step 1: Pantothenate => D-4'-Phosphopantothenate. ATP + Pantothenate <=> ADP + D-4'-Phosphopantothenate (R03018, EC 2.7.1.33). Catalysed by type II pantothenate kinase: fbl (108686829).
Step 2: D-4'-Phosphopantothenate => (R)-4'-Phosphopantothenoyl-L-cysteine. ATP + D-4'-Phosphopantothenate + L-Cysteine <=> AMP + Diphosphate + (R)-4'-Phosphopantothenoyl-L-cysteine (R04230, EC 6.3.2.51). Catalysed by phosphopantothenate---cysteine ligase (ATP): Ppcs (108692498).
Step 3: (R)-4'-Phosphopantothenoyl-L-cysteine => Pantetheine 4'-phosphate. (R)-4'-Phosphopantothenoyl-L-cysteine <=> Pantetheine 4'-phosphate + CO2 (R03269, EC 4.1.1.36). Catalysed by phosphopantothenoylcysteine decarboxylase: Ppcdc (108693143).
Step 4: Pantetheine 4'-phosphate => Dephospho-CoA. ATP + Pantetheine 4'-phosphate <=> Diphosphate + Dephospho-CoA (R03035, EC 2.7.7.3). Catalysed by phosphopantetheine adenylyltransferase / dephospho-CoA kinase: Ppat-Dpck (108688114).
Step 5: Dephospho-CoA => CoA. ATP + Dephospho-CoA <=> ADP + CoA (R00130, EC 2.7.1.24). Catalysed by phosphopantetheine adenylyltransferase / dephospho-CoA kinase: Ppat-Dpck.

Lipoic acid biosynthesis, animals and bacteria, octanoyl-ACP => dihydrolipoyl-H => dihydrolipoyl-E2 (module M00883, complete in this genome)
Step 1: Octanoyl-[acp] => [Glycine cleavage system H]-N6-octanoyl-L-lysine. Octanoyl-[acp] + Glycine cleavage system H <=> [Glycine cleavage system H]-N6-octanoyl-L-lysine + Acyl-carrier protein (R12428, EC 2.3.1.181). Catalysed by lipoyl(octanoyl) transferase 2: Lipt2 (108686446).
Step 2: [Glycine cleavage system H]-N6-octanoyl-L-lysine => Dihydrolipoylprotein. [Glycine cleavage system H]-N6-octanoyl-L-lysine + [Fe-S] cluster scaffold protein carrying a [4Fe-4S]2+ cluster + 2 S-Adenosyl-L-methionine + 2 Reduced [2Fe-2S] ferredoxin + 8 H+ <=> Dihydrolipoylprotein + [Fe-S] cluster scaffold protein + 2 Hydrogen sulfide + 4 Fe2+ + 2 L-Methionine + 2 5'-Deoxyadenosine + 2 Oxidized [2Fe-2S] ferredoxin (R12424, EC 2.8.1.8). Catalysed by lipoyl synthase: Las (108689265).
Step 3: Dihydrolipoylprotein => Enzyme N6-(dihydrolipoyl)lysine. Dihydrolipoylprotein + Lipoyl-carrier protein E2 <=> Glycine cleavage system H + Enzyme N6-(dihydrolipoyl)lysine (R12432, EC 2.3.1.204). Catalysed by lipoyltransferase 1: Lipt1 (108685533).

Ubiquinone biosynthesis, eukaryotes, 4-hydroxybenzoate + polyprenyl-PP => ubiquinone (module M00128, partly present)
Step 1: 4-Hydroxybenzoate + all-trans-Polyprenyl diphosphate => 4-Hydroxy-3-polyprenylbenzoate. all-trans-Polyprenyl diphosphate + 4-Hydroxybenzoate <=> 4-Hydroxy-3-polyprenylbenzoate + Diphosphate (R05000, EC 2.5.1.39). Catalysed by 4-hydroxybenzoate polyprenyltransferase: Coq2 (108689223).
Step 2: 4-Hydroxy-3-polyprenylbenzoate => 3,4-Dihydroxy-5-polyprenylbenzoate. 4-Hydroxy-3-polyprenylbenzoate + 2 Reduced [2Fe-2S] ferredoxin + Oxygen + 2 H+ <=> 3,4-Dihydroxy-5-polyprenylbenzoate + 2 Oxidized [2Fe-2S] ferredoxin + H2O (R08770, EC 1.14.15.45). Catalysed by 4-hydroxy-3-polyprenylbenzoate 5-hydroxylase / 2-methoxy-6-polyprenylphenol 4-hydroxylase: Coq6 (108692579).
Step 3: 3,4-Dihydroxy-5-polyprenylbenzoate => 3-Methoxy-4-hydroxy-5-polyprenylbenzoate. 3,4-Dihydroxy-5-polyprenylbenzoate + S-Adenosyl-L-methionine <=> 3-Methoxy-4-hydroxy-5-polyprenylbenzoate + S-Adenosyl-L-homocysteine (R08771, EC 2.1.1.114). Catalysed by polyprenyldihydroxybenzoate methyltransferase / 3-demethylubiquinol 3-O-methyltransferase: 108687628, 108688665, Coq3 (108689199).
Step 4: 3-Methoxy-4-hydroxy-5-polyprenylbenzoate => 2-Polyprenyl-6-methoxyphenol. Reaction R08772.
Step 5: 2-Polyprenyl-6-methoxyphenol => 2-Methoxy-6-all-trans-polyprenyl-1,4-benzoquinol. 2-Polyprenyl-6-methoxyphenol + 2 Reduced [2Fe-2S] ferredoxin + Oxygen + 2 H+ <=> 2-Methoxy-6-all-trans-polyprenyl-1,4-benzoquinol + 2 Oxidized [2Fe-2S] ferredoxin + H2O (R13426, EC 1.14.15.46). Catalysed by 4-hydroxy-3-polyprenylbenzoate 5-hydroxylase / 2-methoxy-6-polyprenylphenol 4-hydroxylase: Coq6.
Step 6: 2-Methoxy-6-all-trans-polyprenyl-1,4-benzoquinol => 5-Methoxy-2-methyl-3-(all-trans-polyprenyl)benzene-1,4-diol. S-Adenosyl-L-methionine + 2-Methoxy-6-all-trans-polyprenyl-1,4-benzoquinol <=> S-Adenosyl-L-homocysteine + 5-Methoxy-2-methyl-3-(all-trans-polyprenyl)benzene-1,4-diol (R09737, EC 2.1.1.201). Catalysed by 2-methoxy-6-polyprenyl-1,4-benzoquinol methylase: Coq5 (108688074).
Step 7: 5-Methoxy-2-methyl-3-(all-trans-polyprenyl)benzene-1,4-diol => 2-Polyprenyl-3-methyl-6-methoxy-1,4-benzoquinone. Reaction R13456.
Step 8: 2-Polyprenyl-3-methyl-6-methoxy-1,4-benzoquinone => 2-Polyprenyl-3-methyl-5-hydroxy-6-methoxy-1,4-benzoquinone. 2-Polyprenyl-3-methyl-6-methoxy-1,4-benzoquinone + NADH + Oxygen <=> 2-Polyprenyl-3-methyl-5-hydroxy-6-methoxy-1,4-benzoquinone + NAD+ + H2O (R13408, EC 1.14.13.253). Catalysed by 3-demethoxyubiquinone 3-hydroxylase (NADH): Coq7 (108694343).
Step 9: 2-Polyprenyl-3-methyl-5-hydroxy-6-methoxy-1,4-benzoquinone => Ubiquinone. 2-Polyprenyl-3-methyl-5-hydroxy-6-methoxy-1,4-benzoquinone + S-Adenosyl-L-methionine <=> Ubiquinone + S-Adenosyl-L-homocysteine (R08781, EC 2.1.1.64). Catalysed by polyprenyldihydroxybenzoate methyltransferase / 3-demethylubiquinol 3-O-methyltransferase: 108687628, 108688665, Coq3.

De novo pyrimidine biosynthesis, glutamine (+ PRPP) => UMP (module M00051, partly present)
Step 1: L-Glutamine => Carbamoyl phosphate. 2 ATP + L-Glutamine + HCO3- + H2O <=> 2 ADP + Orthophosphate + L-Glutamate + Carbamoyl phosphate (R00575, EC 6.3.5.5). Catalysed by carbamoyl-phosphate synthase / aspartate carbamoyltransferase / dihydroorotase: rudimentary (108684732).
Step 2: Carbamoyl phosphate => N-Carbamoyl-L-aspartate. Carbamoyl phosphate + L-Aspartate <=> Orthophosphate + N-Carbamoyl-L-aspartate (R01397, EC 2.1.3.2). Catalysed by carbamoyl-phosphate synthase / aspartate carbamoyltransferase / dihydroorotase: rudimentary.
Step 3: N-Carbamoyl-L-aspartate => (S)-Dihydroorotate. (S)-Dihydroorotate + H2O <=> N-Carbamoyl-L-aspartate (R01993, EC 3.5.2.3). Catalysed by carbamoyl-phosphate synthase / aspartate carbamoyltransferase / dihydroorotase: rudimentary.
Step 4: (S)-Dihydroorotate => Orotate. (S)-Dihydroorotate + Quinone <=> Orotate + Hydroquinone (R01868, EC 1.3.5.2). Catalysed by dihydroorotate dehydrogenase: Dhod (108694827).
Step 5: Orotate + 5-Phospho-alpha-D-ribose 1-diphosphate => Orotidine 5'-phosphate. Orotidine 5'-phosphate + Diphosphate <=> Orotate + 5-Phospho-alpha-D-ribose 1-diphosphate (R01870, EC 2.4.2.10). Catalysed by uridine monophosphate synthetase: r-l (108691773).
Step 6: Orotidine 5'-phosphate => UMP. Orotidine 5'-phosphate <=> UMP + CO2 (R00965, EC 4.1.1.23). Catalysed by uridine monophosphate synthetase: r-l.

Heme biosynthesis, bacteria, glutamyl-tRNA => coproporphyrin III => heme (module M00926, partly present)
Step 1: L-Glutamyl-tRNA(Glu) => (S)-4-Amino-5-oxopentanoate. Reaction R04109.
Step 2: (S)-4-Amino-5-oxopentanoate => 5-Aminolevulinate. Reaction R02272.
Step 3: 5-Aminolevulinate => Porphobilinogen. Reaction R00036 (Pbgs), as in step 2 of module M00868.
Step 4: Porphobilinogen => Hydroxymethylbilane. Reaction R00084 (l(3)02640), as in step 3 of module M00868.
Step 5: Hydroxymethylbilane => Uroporphyrinogen III. Reaction R03165 (Uros1), as in step 4 of module M00868.
Step 6: Uroporphyrinogen III => Coproporphyrinogen III. Reaction R03197 (Urod), as in step 5 of module M00868.
Step 7: Coproporphyrinogen III => Coproporphyrin III. Coproporphyrinogen III + 3 Oxygen <=> Coproporphyrin III + 3 Hydrogen peroxide (R04178, EC 1.3.3.15). Catalysed by protoporphyrinogen/coproporphyrinogen III oxidase: Ppox.
Step 8: Coproporphyrin III => Fe-coproporphyrin III. Fe-coproporphyrin III + 2 H+ <=> Coproporphyrin III + Fe2+ (R11329, EC 4.99.1.9). Catalysed by protoporphyrin/coproporphyrin ferrochelatase: FeCH.
Step 9: Fe-coproporphyrin III => Heme. Reaction R11522.

Ascorbate biosynthesis, animals, glucose-1P => ascorbate (module M00129, partly present)
Step 1: D-Glucose 1-phosphate => UDP-glucose. UTP + D-Glucose 1-phosphate <=> Diphosphate + UDP-glucose (R00289, EC 2.7.7.9). Catalysed by UTP--glucose-1-phosphate uridylyltransferase: UGP (108690881).
Step 2: UDP-glucose => UDP-glucuronate. UDP-glucose + H2O + 2 NAD+ <=> UDP-glucuronate + 2 NADH + 2 H+ (R00286, EC 1.1.1.22). Catalysed by UDPglucose 6-dehydrogenase: sgl (108693931).
Step 3: UDP-glucuronate => beta-D-Glucuronoside. UDP-glucuronate + ROH <=> UDP + beta-D-Glucuronoside (R01383, EC 2.4.1.17). Catalysed by glucuronosyltransferase: 108687359, 108687687, 108687904, 108690254, 108691379, 108692512.
Step 4: beta-D-Glucuronoside => D-Glucuronate. H2O + beta-D-Glucuronoside <=> D-Glucuronate + Alcohol (R01478, EC 3.2.1.31). Catalysed by beta-glucuronidase: 108693071.
Step 5: D-Glucuronate => L-Gulonate. L-Gulonate + NADP+ <=> D-Glucuronate + NADPH + H+ (R01481, EC 1.1.1.2). Catalysed by alcohol dehydrogenase (NADP+): 108690144, 108690154.
Step 6: L-Gulonate => L-Gulono-1,4-lactone. Reaction R02933.
Step 7: L-Gulono-1,4-lactone => Ascorbate. Reaction R03184 then R00647 or R10053.

NAD biosynthesis, tryptophan => quinolinate => NAD (module M00912, partly present)
Step 1: L-Tryptophan => L-Formylkynurenine. L-Tryptophan + Oxygen <=> L-Formylkynurenine (R00678, EC 1.13.11.11). Catalysed by tryptophan 2,3-dioxygenase: vermilion (108694567).
Step 2: L-Formylkynurenine => L-Kynurenine. L-Formylkynurenine + H2O <=> Formate + L-Kynurenine (R01959, EC 3.5.1.9). Catalysed by arylformamidase: KFase (108694651).
Step 3: L-Kynurenine => 3-Hydroxy-L-kynurenine. L-Kynurenine + Oxygen + NADPH + H+ <=> 3-Hydroxy-L-kynurenine + NADP+ + H2O (R01960, EC 1.14.13.9). Catalysed by kynurenine 3-monooxygenase: cn (108691158).
Step 4: 3-Hydroxy-L-kynurenine => 3-Hydroxyanthranilate. Reaction R02668.
Step 5: 3-Hydroxyanthranilate => 2-Amino-3-carboxymuconate semialdehyde. Reaction R02665.
Step 6: 2-Amino-3-carboxymuconate semialdehyde => Quinolinate. Quinolinate + H2O <=> 2-Amino-3-carboxymuconate semialdehyde (R04293). Non-enzymatic.
Step 7: Quinolinate => Nicotinate D-ribonucleotide. Reaction R03348.
Step 8: Nicotinate D-ribonucleotide => Deamino-NAD+. ATP + Nicotinate D-ribonucleotide <=> Diphosphate + Deamino-NAD+ (R03005, EC 2.7.7.1, 2.7.7.18). Catalysed by nicotinamide mononucleotide adenylyltransferase: Nmnat (108684558).
Step 9: Deamino-NAD+ => NAD+. ATP + Deamino-NAD+ + L-Glutamine + H2O <=> AMP + Diphosphate + NAD+ + L-Glutamate (R00257, EC 6.3.5.1). Catalysed by NAD+ synthase (glutamine-hydrolysing): Nadsyn (108684826).

Lipoic acid biosynthesis, plants and bacteria, octanoyl-ACP => dihydrolipoyl-E2/H (module M00881, partly present)
Step 1: Octanoyl-[acp] => [Lipoyl-carrier protein E2]-N6-octanoyl-L-lysine. Octanoyl-[acp] + Lipoyl-carrier protein E2 <=> [Lipoyl-carrier protein E2]-N6-octanoyl-L-lysine + Acyl-carrier protein (R12427, EC 2.3.1.181). Catalysed by lipoyltransferase 1: Lipt1.
Step 2: [Lipoyl-carrier protein E2]-N6-octanoyl-L-lysine => Enzyme N6-(dihydrolipoyl)lysine. [Lipoyl-carrier protein E2]-N6-octanoyl-L-lysine + [Fe-S] cluster scaffold protein carrying a [4Fe-4S]2+ cluster + 2 S-Adenosyl-L-methionine + 2 Reduced [2Fe-2S] ferredoxin + 8 H+ <=> Enzyme N6-(dihydrolipoyl)lysine + [Fe-S] cluster scaffold protein + 2 Hydrogen sulfide + 4 Fe2+ + 2 L-Methionine + 2 5'-Deoxyadenosine + 2 Oxidized [2Fe-2S] ferredoxin (R12423, EC 2.8.1.8). Catalysed by lipoyl synthase: Las.
Step 3: From the substrate of step 1: Octanoyl-[acp] => [Glycine cleavage system H]-N6-octanoyl-L-lysine. Reaction R12428 (Lipt2), as in step 1 of module M00883.
Step 4: [Glycine cleavage system H]-N6-octanoyl-L-lysine => Dihydrolipoylprotein. Reaction R12424 (Las), as in step 2 of module M00883.

Molybdenum cofactor biosynthesis, GTP => molybdenum cofactor (module M00880, partly present)
Step 1: GTP => (8S)-3',8-Cyclo-7,8-dihydroguanosine 5'-triphosphate. Reaction R09394.
Step 2: (8S)-3',8-Cyclo-7,8-dihydroguanosine 5'-triphosphate => Precursor Z. Reaction R11372.
Step 3: Precursor Z => Molybdopterin. Precursor Z + 2 Thiocarboxy-[sulfur-carrier protein] <=> Molybdopterin + 2 Sulfur-carrier protein (R09395, EC 2.8.1.12). Catalysed by molybdopterin synthase catalytic subunit: Mocs2B (108685640).
Step 4: Molybdopterin => Adenylated molybdopterin. ATP + Molybdopterin <=> Diphosphate + Adenylated molybdopterin (R09726, EC 2.7.7.75). Catalysed by gephyrin: 108688614.
Step 5: Adenylated molybdopterin => Molybdoenzyme molybdenum cofactor. Adenylated molybdopterin + Molybdate <=> Molybdoenzyme molybdenum cofactor + AMP + H2O (R09735, EC 2.10.1.1). Catalysed by gephyrin: 108688614.

Glutathione biosynthesis, glutamate => glutathione (module M00118, partly present)
Step 1: L-Glutamate => gamma-L-Glutamyl-L-cysteine. ATP + L-Glutamate + L-Cysteine <=> ADP + Orthophosphate + gamma-L-Glutamyl-L-cysteine (R00894, EC 6.3.2.2). Catalysed by glutamate---cysteine ligase regulatory subunit: Gclm (108685811).
Step 2: gamma-L-Glutamyl-L-cysteine => Glutathione. ATP + gamma-L-Glutamyl-L-cysteine + Glycine <=> ADP + Orthophosphate + Glutathione (R00497, EC 6.3.2.3). Catalysed by glutathione synthase: 108688547, 108691504.

Further reactions
L-Glutamate => L-Glutamyl-tRNA(Glu). tRNA(Glu) + L-Glutamate + ATP <=> L-Glutamyl-tRNA(Glu) + Diphosphate + AMP (R05578, EC 6.1.1.17). Catalysed by glutamyl-tRNA synthetase: GluRS-m (108691523).
Malonyl-[acp] methyl ester => 3-Ketoglutaryl-[acp] methyl ester. Malonyl-[acp] methyl ester + Malonyl-[acyl-carrier protein] <=> 3-Ketoglutaryl-[acp] methyl ester + CO2 + Acyl-carrier protein (R10115, EC 2.3.1.179). Catalysed by 3-oxoacyl-[acyl-carrier-protein] synthase II: 108689714.
Glutaryl-[acp] methyl ester => 3-Ketopimeloyl-[acp] methyl ester. Glutaryl-[acp] methyl ester + Malonyl-[acyl-carrier protein] <=> 3-Ketopimeloyl-[acp] methyl ester + CO2 + Acyl-carrier protein (R10119, EC 2.3.1.179). Catalysed by 3-oxoacyl-[acyl-carrier-protein] synthase II: 108689714.
Riboflavin => FMN. ATP + Riboflavin <=> ADP + FMN (R00549, EC 2.7.1.26). Catalysed by riboflavin kinase: Rfk (108689862).
FMN => FAD. ATP + FMN <=> Diphosphate + FAD (R00161, EC 2.7.7.2). Catalysed by FAD synthetase: 108689180.
Cob(II)yrinate a,c diamide => Adenosyl cobyrinate a,c diamide. 2 ATP + 2 Cob(II)yrinate a,c diamide + [Reduced NADPH---hemoprotein reductase] <=> 2 Triphosphate + 2 Adenosyl cobyrinate a,c diamide + [Oxidized NADPH---hemoprotein reductase] (R12184, EC 2.5.1.17). Catalysed by cob(I)alamin adenosyltransferase: 108685403.
D-Fructose 6-phosphate => D-Mannose 6-phosphate. D-Mannose 6-phosphate <=> D-Fructose 6-phosphate (R00772, EC 5.3.1.8). Catalysed by mannose-6-phosphate isomerase: Ogg1 (108694122).
D-Mannose 6-phosphate <=> D-Mannose 1-phosphate (R01818, EC 5.4.2.8). Catalysed by phosphomannomutase: Pmm2 (108692351).
D-Mannose 1-phosphate => GDP-mannose. GTP + D-Mannose 1-phosphate <=> Diphosphate + GDP-mannose (R00885, EC 2.7.7.13). Catalysed by mannose-1-phosphate guanylyltransferase: Gmppa (108687840), Gmppb (108695032).
Dihydropteroate => Dihydrofolate. ATP + Dihydropteroate + L-Glutamate <=> ADP + Orthophosphate + Dihydrofolate (R02237, EC 6.3.2.17). Catalysed by folylpolyglutamate synthase: Fpgs1 (108695076).
Dihydrofolate <=> Tetrahydrofolate. Tetrahydrofolate + NAD+ <=> Dihydrofolate + NADH + H+ (R00936, EC 1.5.1.3). Catalysed by dihydrofolate reductase: Dhfr (108688854).
Dihydrofolate <=> Tetrahydrofolate. Tetrahydrofolate + NADP+ <=> Dihydrofolate + NADPH + H+ (R00939, EC 1.5.1.3). Catalysed by dihydrofolate reductase: Dhfr.
2-Oxo-3-hydroxy-4-phosphobutanoate <=> O-Phospho-4-hydroxy-L-threonine. O-Phospho-4-hydroxy-L-threonine + 2-Oxoglutarate <=> 2-Oxo-3-hydroxy-4-phosphobutanoate + L-Glutamate (R05085, EC 2.6.1.52). Catalysed by phosphoserine aminotransferase: 108689879.
Pyridoxine phosphate => Pyridoxal phosphate. Pyridoxine phosphate + Oxygen <=> Hydrogen peroxide + Pyridoxal phosphate (R00278, EC 1.4.3.5). Catalysed by pyridoxamine 5'-phosphate oxidase: 108684744, 108690384.
Thiamin monophosphate => Thiamine. Thiamin monophosphate + H2O <=> Thiamine + Orthophosphate (R02135, EC 3.1.3.1). Catalysed by alkaline phosphatase: 108687864, Alp12 (108688870), 108693569.
Thiamine => Thiamin diphosphate. ATP + Thiamine <=> AMP + Thiamin diphosphate (R00619, EC 2.7.6.2). Catalysed by thiamine pyrophosphokinase: 108686190.
L-Valine <=> 3-Methyl-2-oxobutanoic acid. L-Valine + 2-Oxoglutarate <=> 3-Methyl-2-oxobutanoic acid + L-Glutamate (R01214, EC 2.6.1.42). Catalysed by branched-chain amino acid aminotransferase: Bcat (108689162).
3-Aminopropanal => beta-Alanine. 3-Aminopropanal + NAD+ + H2O <=> beta-Alanine + NADH + H+ (R00904, EC 1.2.1.3). Catalysed by aldehyde dehydrogenase (NAD+): 108685699, Aldh (108687188).
7,8-Dihydroneopterin 3'-triphosphate => 7,8-Dihydroneopterin. 7,8-Dihydroneopterin 3'-triphosphate + 3 H2O <=> 7,8-Dihydroneopterin + 3 Orthophosphate (R04620, EC 3.1.3.1). Catalysed by alkaline phosphatase: 108687864, Alp12, 108693569.
Phylloquinol => Vitamin K1 epoxide. Gla protein + Vitamin K1 epoxide + H2O <=> Gla protein precursor + Phylloquinol + CO2 + Oxygen (R05144, EC 4.1.1.90). Catalysed by vitamin K-dependent gamma-carboxylase: GC (108694376).
Vitamin K1 epoxide => Phylloquinone. Phylloquinone + Oxidized dithiothreitol + H2O <=> Vitamin K1 epoxide + Dithiothreitol (R03511, EC 1.17.4.4). Catalysed by vitamin-K-epoxide reductase (warfarin-sensitive): Vkor (108694970).
Heme => Heme O. Heme + H2O + trans,trans-Farnesyl diphosphate <=> Heme O + Diphosphate (R07411, EC 2.5.1.141). Catalysed by heme o synthase: Cox10 (108692553).
Heme O => Heme A. Heme O + H2O + 2 Acceptor <=> Heme A + 2 Reduced acceptor (R07412, EC 1.17.99.9). Catalysed by heme a synthase: 108684275.
GTP => 7,8-Dihydroneopterin 3'-triphosphate. GTP + H2O <=> 7,8-Dihydroneopterin 3'-triphosphate + Formate (R00424, EC 3.5.4.16). Catalysed by GTP cyclohydrolase IA: Pu (108693325).
7,8-Dihydroneopterin 3'-triphosphate => 6-Pyruvoyltetrahydropterin. 7,8-Dihydroneopterin 3'-triphosphate <=> 6-Pyruvoyltetrahydropterin + Triphosphate (R04286, EC 4.2.3.12). Catalysed by 6-pyruvoyltetrahydropterin/6-carboxytetrahydropterin synthase: purple (108692817).
6-Pyruvoyltetrahydropterin => Tetrahydrobiopterin. Tetrahydrobiopterin + 2 NADP+ <=> 6-Pyruvoyltetrahydropterin + 2 NADPH + 2 H+ (R08208, EC 1.1.1.153). Catalysed by sepiapterin reductase: Sptr (108688491).
Menaquinol => 2,3-Epoxymenaquinone. 2,3-Epoxymenaquinone + Gla protein + H2O <=> Menaquinol + Gla protein precursor + CO2 + Oxygen (R09991, EC 4.1.1.90). Catalysed by vitamin K-dependent gamma-carboxylase: GC.
2,3-Epoxymenaquinone => Menaquinone. 2,3-Epoxymenaquinone + Dithiothreitol <=> Menaquinone + Oxidized dithiothreitol + H2O (R09992, EC 1.17.4.4). Catalysed by vitamin-K-epoxide reductase (warfarin-sensitive): Vkor.
NAD+ => NADP+. ATP + NAD+ <=> ADP + NADP+ (R00104, EC 2.7.1.23). Catalysed by NAD+ kinase: Nadk2 (108688801), 108690454.
Dihydrofolate <=> Folate. Dihydrofolate + NAD+ <=> Folate + NADH + H+ (R02235, EC 1.5.1.3). Catalysed by dihydrofolate reductase: Dhfr.
Folate => Tetrahydrofolate. Tetrahydrofolate + 2 NAD+ <=> Folate + 2 NADH + 2 H+ (R00937, EC 1.5.1.3). Catalysed by dihydrofolate reductase: Dhfr.
Tetrahydrofolate <=> THF-L-glutamate. ATP + Tetrahydrofolate + L-Glutamate <=> ADP + Orthophosphate + THF-L-glutamate (R00942, EC 6.3.2.17). Catalysed by folylpolyglutamate synthase: Fpgs1.
Folate => Tetrahydrofolate. Tetrahydrofolate + 2 NADP+ <=> Folate + 2 NADPH + 2 H+ (R00940, EC 1.5.1.3). Catalysed by dihydrofolate reductase: Dhfr.
Dihydrofolate <=> Folate. Dihydrofolate + NADP+ <=> Folate + NADPH + H+ (R02236, EC 1.5.1.3). Catalysed by dihydrofolate reductase: Dhfr.
Enzyme N6-(dihydrolipoyl)lysine <=> Enzyme N6-(lipoyl)lysine. Enzyme N6-(dihydrolipoyl)lysine + NAD+ <=> Enzyme N6-(lipoyl)lysine + NADH + H+ (R07618, EC 1.8.1.4). Catalysed by dihydrolipoyl dehydrogenase: 108693443.
Pyridoxal <=> Pyridoxal phosphate. Pyridoxal phosphate + H2O <=> Pyridoxal + Orthophosphate (R00173, EC 3.1.3.74). Catalysed by pyridoxal phosphate phosphatase PHOSPHO2: 108691584.
Pyridoxal <=> Pyridoxal phosphate. ATP + Pyridoxal <=> ADP + Pyridoxal phosphate (R00174, EC 2.7.1.35). Catalysed by pyridoxine kinase: Pdxk (108689723).
L-Methionine => S-Adenosyl-L-methionine. Orthophosphate + Diphosphate + S-Adenosyl-L-methionine <=> ATP + L-Methionine + H2O (R00177, EC 2.5.1.6). Catalysed by S-adenosylmethionine synthetase: Sam-S (108687117).
Nicotinate => Nicotinate D-ribonucleotide. Nicotinate D-ribonucleotide + Diphosphate + ADP + Orthophosphate <=> Nicotinate + 5-Phospho-alpha-D-ribose 1-diphosphate + ATP + H2O + H+ (R01724, EC 6.3.4.21). Catalysed by nicotinate phosphoribosyltransferase: Naprt (108690551).
Cob(I)alamin => Cobamide coenzyme. ATP + Cob(I)alamin <=> Triphosphate + Cobamide coenzyme (R01492, EC 2.5.1.17). Catalysed by cob(I)alamin adenosyltransferase: 108685403.
Pyridoxine <=> Pyridoxine phosphate. ATP + Pyridoxine <=> ADP + Pyridoxine phosphate (R01909, EC 2.7.1.35). Catalysed by pyridoxine kinase: Pdxk.
Pyridoxine <=> Pyridoxine phosphate. Pyridoxine + Orthophosphate <=> Pyridoxine phosphate + H2O (R01911, EC 3.1.3.74). Catalysed by pyridoxal phosphate phosphatase PHOSPHO2: 108691584.
Retinol <=> Retinal. Retinol + NAD+ <=> Retinal + NADH + H+ (R02124, EC 1.1.1.105). Catalysed by all-trans-retinol dehydrogenase (NAD+): 108686954, 108688788, 108688789, 108688802, 108689871, firl (108694390).
3-(4-Hydroxyphenyl)pyruvate => Homogentisate. 3-(4-Hydroxyphenyl)pyruvate + Oxygen <=> Homogentisate + CO2 (R02521, EC 1.13.11.27). Catalysed by 4-hydroxyphenylpyruvate dioxygenase: Hpd (108693067).
L-Cysteine => [Enzyme]-S-sulfanylcysteine. [Enzyme]-cysteine + L-Cysteine <=> [Enzyme]-S-sulfanylcysteine + L-Alanine (R07460, EC 2.8.1.7). Catalysed by cysteine desulfurase: Nfs1 (108691257).
Retinol <=> Retinal. Retinol + NADP+ <=> Retinal + NADPH + H+ (R08379, EC 1.1.1.300). Catalysed by retinol dehydrogenase 12: 108684907.
7,8-Dihydrobiopterin => Tetrahydrobiopterin. Tetrahydrobiopterin + NADP+ <=> 7,8-Dihydrobiopterin + NADPH + H+ (R11765, EC 1.5.1.3). Catalysed by dihydrofolate reductase: Dhfr.
THF-polyglutamate <=> THF-polyglutamate. ATP + THF-polyglutamate(n) + L-Glutamate <=> ADP + Orthophosphate + THF-polyglutamate(n+1) (R04241, EC 6.3.2.17). Catalysed by folylpolyglutamate synthase: Fpgs1.

Modules complete in this genome
Adenine ribonucleotide biosynthesis, IMP => ADP,ATP (M00049)
Pyrimidine ribonucleotide biosynthesis, UMP => UDP/UTP,CDP/CTP (M00052)
C1-unit interconversion, eukaryotes (M00141)
Coenzyme A biosynthesis, pantothenate => CoA (M00120)
Heme biosynthesis, animals and fungi, glycine => heme (M00868)
Tetrahydrobiopterin biosynthesis, GTP => BH4 (M00842)
Lipoic acid biosynthesis, eukaryotes, octanoyl-ACP => dihydrolipoyl-H (M00882)
Lipoic acid biosynthesis, animals and bacteria, octanoyl-ACP => dihydrolipoyl-H => dihydrolipoyl-E2 (M00883)
